Reactions with no subsystem in Cytobacillus oceanisediminis 2691 (part 1 of 2)
Subsystem of KBase model GCF_000294775.2, a genome-scale metabolic model of Cytobacillus oceanisediminis 2691. It holds 270 reactions and 268 genes.

1. FACOAL160(ISO) (rxn05250_c0), EC 6.2.1.3
   ATP + CoA + fa6 => PPi + AMP + fa6coa  (cytosol)
   Genes: A361_RS14320 and A361_RS04080 and A361_RS17770 and A361_RS11660 and A361_RS04715 and A361_RS21990 and A361_RS13040 and A361_RS13915 and A361_RS07080 and A361_RS17800

2. isohexadecanoyl-1-acylglycerol-3-phosphate O-acyltransferase (rxn10219_c0), EC 2.3.1.51
   fa6coa + 1-isohexadecanoyl-sn-glycerol 3-phosphate => CoA + H+ + 1,2-diisohexadecanoyl-sn-glycerol 3-phosphate  (cytosol)
   Genes: A361_RS18815 and A361_RS19550

3. isohexadecanoyl-phosphatidate cytidylyltransferase (rxn10225_c0), EC 2.7.7.41
   CTP + 1,2-diisohexadecanoyl-sn-glycerol 3-phosphate <=> PPi + H+ + CDP-1,2-diisohexadecanoylglycerol  (cytosol)
   Genes: A361_RS09880

4. isohexadecanoyl-CDPdiacylglycerol-serine O-phosphatidyltransferase (rxn10231_c0), EC 2.7.8.8
   L-Serine + CDP-1,2-diisohexadecanoylglycerol => CMP + 2 H+ + Diisohexadecanoylphosphatidylserine  (cytosol)
   Genes: A361_RS17790 and A361_RS21305

5. isohexadecanoyl-phosphatidylserine decarboxylase (rxn10237_c0), EC 4.1.1.65
   2 H+ + Diisohexadecanoylphosphatidylserine <=> CO2 + Diisohexadecanoylphosphatidylethanolamine  (cytosol)
   Genes: A361_RS21300

6. isohexadecanoyl-CDPdiacylglycerol:sn-glycerol-3-phosphate 3-phosphatidyltransferase (rxn10264_c0), EC 2.7.8.5
   Glycerol-3-phosphate + CDP-1,2-diisohexadecanoylglycerol <=> CMP + Diisohexadecanoylphosphatidylglycerophosphate  (cytosol)
   Genes: A361_RS10080

7. isohexadecanoyl-Diacylglycerol kinase (rxn10258_c0), EC 2.7.1.107
   ATP + 1,2-Diisohexadecanoyl-sn-glycerol <=> ADP + 1,2-diisohexadecanoyl-sn-glycerol 3-phosphate  (cytosol)
   Genes: A361_RS21095

8. isohexadecanoyl-glycerol-3-phosphate O-acyltransferase (rxn10210_c0), EC 2.3.1.15
   Glycerol-3-phosphate + fa6coa => CoA + 1-isohexadecanoyl-sn-glycerol 3-phosphate  (cytosol)
   Genes: A361_RS12310 and A361_RS09495 and A361_RS02040 and A361_RS14435 and A361_RS04200

9. 14-methyl-pentadecanoyl-ACP:[acyl-carrier-protein] transferase (rxn05456_c0), EC 2.3.1.0
   CoA + 2 H+ + 14-methyl-pentadecanoyl-ACP <=> fa6coa + ACP  (cytosol)
   Genes: A361_RS09500

10. [Acyl-carrier-protein] acetyltransferase (rxn05457_c0)
   CoA + Myristoyl-ACP <=> Myristoyl-CoA + ACP  (cytosol)
   Genes: A361_RS09500

11. myristoyl-glycerol-3-phosphate O-acyltransferase (rxn10203_c0), EC 2.3.1.15
   Glycerol-3-phosphate + Myristoyl-CoA => CoA + 1-tetradecanoyl-sn-glycerol 3-phosphate  (cytosol)
   Genes: A361_RS12310 and A361_RS09495 and A361_RS02040 and A361_RS14435 and A361_RS04200

12. myristoyl-1-acylglycerol-3-phosphate O-acyltransferase (rxn10212_c0), EC 2.3.1.51
   H+ + Myristoyl-CoA + 1-tetradecanoyl-sn-glycerol 3-phosphate => CoA + 1,2-ditetradecanoyl-sn-glycerol 3-phosphate  (cytosol)
   Genes: A361_RS18815 and A361_RS19550

13. stearyl-ACP:[acyl-carrier-protein] transferase (rxn05459_c0), EC 2.3.1.3
   CoA + H+ + Octodecanoyl-ACP <=> strcoa + ACP  (cytosol)
   Genes: A361_RS09500

14. stearoyl-1-acylglycerol-3-phosphate O-acyltransferase (rxn10213_c0), EC 2.3.1.51
   H+ + strcoa + 1-octadecanoyl-sn-glycerol 3-phosphate => CoA + 1,2-dioctadecanoyl-sn-glycerol 3-phosphate  (cytosol)
   Genes: A361_RS18815 and A361_RS19550

15. 13-methyl-tetra-decanoyl-ACP:[acyl-carrier-protein] transferase (rxn05453_c0), EC 2.3.1.0
   CoA + 2 H+ + 13-methyl-tetra-decanoyl-ACP <=> fa3coa + ACP  (cytosol)
   Genes: A361_RS09500

16. isopentadecanoyl-glycerol-3-phosphate O-acyltransferase (rxn10208_c0), EC 2.3.1.15
   Glycerol-3-phosphate + fa3coa => CoA + 1-isopentadecanoyl-sn-glycerol 3-phosphate  (cytosol)
   Genes: A361_RS12310 and A361_RS09495 and A361_RS02040 and A361_RS14435 and A361_RS04200

17. isopentadecanoyl-1-acylglycerol-3-phosphate O-acyltransferase (rxn10217_c0), EC 2.3.1.51
   fa3coa + 1-isopentadecanoyl-sn-glycerol 3-phosphate => CoA + H+ + 1,2-diisopentadecanoyl-sn-glycerol 3-phosphate  (cytosol)
   Genes: A361_RS18815 and A361_RS19550

18. isopentadecanoyl-Diacylglycerol kinase (rxn10256_c0), EC 2.7.1.107
   ATP + 1,2-Diisopentadecanoyl-sn-glycerol <=> ADP + 1,2-diisopentadecanoyl-sn-glycerol 3-phosphate  (cytosol)
   Genes: A361_RS21095

19. isopentadecanoyl-phosphatidate cytidylyltransferase (rxn10223_c0), EC 2.7.7.41
   CTP + 1,2-diisopentadecanoyl-sn-glycerol 3-phosphate <=> PPi + H+ + CDP-1,2-diisopentadecanoylglycerol  (cytosol)
   Genes: A361_RS09880

20. isopentadecanoyl-CDPdiacylglycerol:sn-glycerol-3-phosphate 3-phosphatidyltransferase (rxn10262_c0), EC 2.7.8.5
   Glycerol-3-phosphate + CDP-1,2-diisopentadecanoylglycerol <=> CMP + Diisopentadecanoylphosphatidylglycerophosphate  (cytosol)
   Genes: A361_RS10080

21. isopentadecanoyl-CDPdiacylglycerol-serine O-phosphatidyltransferase (rxn10229_c0), EC 2.7.8.8
   L-Serine + CDP-1,2-diisopentadecanoylglycerol => CMP + 2 H+ + Diisopentadecanoylphosphatidylserine  (cytosol)
   Genes: A361_RS17790 and A361_RS21305

22. isopentadecanoyl-phosphatidylserine decarboxylase (rxn10235_c0), EC 4.1.1.65
   2 H+ + Diisopentadecanoylphosphatidylserine <=> CO2 + Diisopentadecanoylphosphatidylethanolamine  (cytosol)
   Genes: A361_RS21300

23. 2-methylbutanoyl-CoA:[acyl-carrier-protein] transferase (rxn05358_c0), EC 2.3.1.0
   2-Methylbutyryl-CoA + ACP <=> CoA + H+ + 2-methylbutyryl-ACP  (cytosol)
   Genes: A361_RS09500

24. 4-methyl-3-oxo-hexanoyl-ACP:malonyl-[acyl-carrier-protein] C-acyltransferase (decarboxylating) (rxn05359_c0), EC 2.3.1.0
   Malonyl-acyl-carrierprotein- + 2-methylbutyryl-ACP => CO2 + ACP + 4-methyl-3-oxo-hexanoyl-ACP  (cytosol)
   Genes: A361_RS07485 and A361_RS07490 and A361_RS17065

25. 2-methylpropionyl-CoA:[acyl-carrier-protein] transferase (rxn05408_c0), EC 2.3.1.0
   Isobutyryl-CoA + ACP <=> CoA + H+ + isobutyryl-ACP  (cytosol)
   Genes: A361_RS09500

26. 2-methylpropionyl-ACP:malonyl-[acyl-carrier-protein] C-acyltransferase (decarboxylating) (rxn05409_c0), EC 2.3.1.0
   Malonyl-acyl-carrierprotein- + isobutyryl-ACP => CO2 + ACP + 4-methyl-3-oxo-pentanoyl-ACP  (cytosol)
   Genes: A361_RS07485 and A361_RS07490 and A361_RS17065

27. 14-methyl-hexa-decanoyl-ACP:[acyl-carrier-protein] transferase (rxn05452_c0), EC 2.3.1.0
   CoA + 2 H+ + 14-methyl-hexa-decanoyl-ACP <=> fa12coa + ACP  (cytosol)
   Genes: A361_RS09500

28. anteisoheptadecanoyl-1-acylglycerol-3-phosphate O-acyltransferase (rxn10215_c0), EC 2.3.1.51
   fa12coa + 1-anteisoheptadecanoyl-sn-glycerol 3-phosphate => CoA + H+ + 1,2-dianteisoheptadecanoyl-sn-glycerol 3-phosphate  (cytosol)
   Genes: A361_RS18815 and A361_RS19550

29. anteisoheptadecanoyl-Diacylglycerol kinase (rxn10254_c0), EC 2.7.1.107
   ATP + 1,2-Dianteisoheptadecanoyl-sn-glycerol <=> ADP + 1,2-dianteisoheptadecanoyl-sn-glycerol 3-phosphate  (cytosol)
   Genes: A361_RS21095

30. anteisoheptadecanoyl-phosphatidate cytidylyltransferase (rxn10221_c0), EC 2.7.7.41
   CTP + 1,2-dianteisoheptadecanoyl-sn-glycerol 3-phosphate <=> PPi + H+ + CDP-1,2-dianteisoheptadecanoylglycerol  (cytosol)
   Genes: A361_RS09880

31. anteisoheptadecanoyl-CDPdiacylglycerol-serine O-phosphatidyltransferase (rxn10227_c0), EC 2.7.8.8
   L-Serine + CDP-1,2-dianteisoheptadecanoylglycerol => CMP + 2 H+ + Dianteisoheptadecanoylphosphatidylserine  (cytosol)
   Genes: A361_RS21305 and A361_RS17790

32. anteisoheptadecanoyl-phosphatidylserine decarboxylase (rxn10233_c0), EC 4.1.1.65
   2 H+ + Dianteisoheptadecanoylphosphatidylserine <=> CO2 + Dianteisoheptadecanoylphosphatidylethanolamine  (cytosol)
   Genes: A361_RS21300

33. GramPositiveBiomass auto biomass (bio1_biomass)
   41.2914 ATP + 0.00793966 NAD + 0.00793966 NADP + 0.00793966 CoA + 0.00793966 FAD + 0.00793966 Pyridoxal phosphate + 0.00793966 S-Adenosyl-L-methionine + 0.261005 L-Glutamate + 0.00793966 Heme + 0.00793966 Mn2+ + 0.409331 Glycine + 0.00793966 Zn2+ + 0.267561 L-Alanine + 0.0424026 GTP + 0.323695 L-Lysine + 0.148326 L-Aspartate + 0.00793966 GSH + 0.00793966 Sulfate + 0.193398 L-Arginine + 0.0261242 CTP + 0.261005 L-Glutamine + 0.216753 L-Serine + 0.00793966 TPP + 0.00793966 Cu2+ + 0.113498 L-Methionine + 0.0282247 UTP + 0.00793966 Ca2+ + 0.0544956 L-Tryptophan + 0.176189 L-Phenylalanine + 41.257 H+ + 0.11104 L-Tyrosine + 0.056954 L-Cysteine + 0.00793966 Tetrahydrofolate + 0.00793966 Cl- + 0.34746 L-Leucine + 0.0158837 dATP + 0.00793966 Putrescine + 0.0819482 L-Histidine + 0.161028 L-Proline + 0.148326 L-Asparagine + 0.00793966 Co2+ + 0.307716 L-Valine + 0.186842 L-Threonine + 0.00793966 Calomide + 0.00793966 10-Formyltetrahydrofolate + 0.00793966 K+ + 0.00793966 Riboflavin + 0.0109922 dGTP + 0.00793966 Mg + 0.00793966 Spermidine + 0.270429 L-Isoleucine + 0.00793966 5-Methyltetrahydrofolate + 0.0109922 dCTP + 0.0158837 TTP + 0.00793966 Siroheme + 0.00180606 Bactoprenyl diphosphate + 0.00793966 Fe2+ + 0.00793966 fe3 + 0.00180606 tcam + 0.00793966 ACP + 0.00793966 2-Demethylmenaquinone 8 + 0.00793966 Menaquinone 8 + 0.00858713 phosphatidylethanolamine dioctadecanoyl + 0.00858713 Phosphatidylglycerol dioctadecanoyl + 0.00793966 Ubiquinone-8 + 0.00180606 Peptidoglycan polymer (n subunits) + 0.00180606 glycerol teichoic acid (n=45), linked, unsubstituted + 0.00180606 glycerol teichoic acid (n=45), linked, D-ala substituted + 0.00180606 glycerol teichoic acid (n=45), linked, glucose substituted + 0.00858713 Diisoheptadecanoylphosphatidylethanolamine + 0.00858713 Dianteisoheptadecanoylphosphatidylethanolamine + 0.00858713 Diisoheptadecanoylphosphatidylglycerol + 0.00858713 Dianteisoheptadecanoylphosphatidylglycerol + 0.00180606 Stearoyllipoteichoic acid (n=24), linked, unsubstituted + 0.00180606 Isoheptadecanoyllipoteichoic acid (n=24), linked, unsubstituted + 0.00180606 Anteisoheptadecanoyllipoteichoic acid (n=24), linked, unsubstituted + 0.00180606 Stearoyllipoteichoic acid (n=24), linked, glucose substituted + 0.00180606 Isoheptadecanoyllipoteichoic acid (n=24), linked, glucose substituted + 0.00180606 Anteisoheptadecanoyllipoteichoic acid (n=24), linked, glucose substituted + 0.00180606 Stearoyllipoteichoic acid (n=24), linked, N-acetyl-D-glucosamine + 0.00180606 Isoheptadecanoyllipoteichoic acid (n=24), linked, N-acetyl-D-glucosamine + 0.00180606 Anteisoheptadecanoyllipoteichoic acid (n=24), linked, N-acetyl-D-glucosamine + 0.00180606 Stearoyllipoteichoic acid (n=24), linked, D-alanine substituted + 0.00180606 Isoheptadecanoyllipoteichoic acid (n=24), linked, D-alanine substituted + 0.00180606 Anteisoheptadecanoyllipoteichoic acid (n=24), linked, D-alanine substituted + 0.00858713 Stearoylcardiolipin (B. subtilis) + 0.00858713 Isoheptadecanoylcardiolipin (B. subtilis) + 0.00858713 Anteisoheptadecanoylcardiolipin (B. subtilis) + Protein biosynthesis + DNA replication + RNA transcription => 45.354 H2O + 41.257 ADP + 41.2491 Phosphate + 0.184898 PPi + 0.00793966 Dimethylbenzimidazole + 0.00793966 Cobinamide + Biomass + 0.00793966 apo-ACP + 0.00722423 Peptidoglycan polymer (n-1 subunits)  (cytosol)

34. Peptidoglycan subunit synthesis (rxn10199_c0)
   Undecaprenyl-diphospho-N-acetylmuramoyl--N-acetylglucosamine-L-ala-D-glu-meso-2-6-diaminopimeloyl-D-ala-D-ala + Peptidoglycan polymer (n-1 subunits) <=> Bactoprenyl diphosphate + Peptidoglycan polymer (n subunits)  (cytosol)
   Genes: A361_RS22435 and A361_RS26210 and A361_RS19245 and A361_RS06715 and A361_RS23520 and A361_RS12770

35. Teichoic acid (glucose substituted) export (rxn10195_c0), EC 3.6.3.40
   Prenol-45n teichoic acid-glucose substituted + Peptidoglycan polymer (n-1 subunits) => H+ + Undecaprenylphosphate + glycerol teichoic acid (n=45), linked, glucose substituted  (cytosol)

36. Teichoic acid (unsubstituted) export (rxn10194_c0), EC 3.6.3.40
   Prenol-45n teichoic acid + Peptidoglycan polymer (n-1 subunits) => H+ + Undecaprenylphosphate + glycerol teichoic acid (n=45), linked, unsubstituted  (cytosol)

37. Teichoic acid (D-alanine substituted) export (rxn10196_c0), EC 3.6.3.40
   Prenol-45n teichoic acid-alanine substituted + Peptidoglycan polymer (n-1 subunits) => H+ + Undecaprenylphosphate + glycerol teichoic acid (n=45), linked, D-ala substituted  (cytosol)

38. anteisoheptadecanoyl-CDPdiacylglycerol:sn-glycerol-3-phosphate 3-phosphatidyltransferase (rxn10260_c0), EC 2.7.8.5
   Glycerol-3-phosphate + CDP-1,2-dianteisoheptadecanoylglycerol <=> CMP + Dianteisoheptadecanoylphosphatidylglycerophosphate  (cytosol)
   Genes: A361_RS10080

39. anteisoheptadecanoyl-Phosphatidylglycerophosphate phosphohydrolase (rxn10266_c0), EC 3.1.3.27
   H2O + Dianteisoheptadecanoylphosphatidylglycerophosphate => Phosphate + H+ + Dianteisoheptadecanoylphosphatidylglycerol  (cytosol)

40. anteisoheptadecanoyl-cardiolipin synthase (rxn10338_c0)
   2 Dianteisoheptadecanoylphosphatidylglycerol <=> Glycerol + Anteisoheptadecanoylcardiolipin (B. subtilis)  (cytosol)
   Genes: A361_RS05395 and A361_RS07840 and A361_RS22820 and A361_RS26160

41. stearoyl-cardiolipin synthase (rxn10336_c0)
   2 Phosphatidylglycerol dioctadecanoyl <=> Glycerol + Stearoylcardiolipin (B. subtilis)  (cytosol)
   Genes: A361_RS05395 and A361_RS07840 and A361_RS22820 and A361_RS26160

42. isoheptadecanoyl-cardiolipin synthase (rxn10337_c0)
   2 Diisoheptadecanoylphosphatidylglycerol <=> Glycerol + Isoheptadecanoylcardiolipin (B. subtilis)  (cytosol)
   Genes: A361_RS05395 and A361_RS07840 and A361_RS22820 and A361_RS26160

43. myristoyl-cardiolipin synthase (rxn10335_c0)
   2 Phosphatidylglycerol ditetradecanoyl <=> Glycerol + Myristoylcardiolipin (B. subtilis)  (cytosol)
   Genes: A361_RS05395 and A361_RS07840 and A361_RS22820 and A361_RS26160

44. isohexadecanoyl-cardiolipin synthase (rxn10342_c0)
   2 Diisohexadecanoylphosphatidylglycerol <=> Glycerol + Isohexadecanoylcardiolipin (B. subtilis)  (cytosol)
   Genes: A361_RS05395 and A361_RS07840 and A361_RS22820 and A361_RS26160

45. isopentadecanoyl-cardiolipin synthase (rxn10340_c0)
   2 Diisopentadecanoylphosphatidylglycerol <=> Glycerol + Isopentadecanoylcardiolipin (B. subtilis)  (cytosol)
   Genes: A361_RS05395 and A361_RS07840 and A361_RS22820 and A361_RS26160

46. palmitoyl-cardiolipin synthase (rxn10334_c0)
   2 Phosphatidylglycerol dihexadecanoyl <=> Glycerol + Palmitoylcardiolipin (B. subtilis)  (cytosol)
   Genes: A361_RS05395 and A361_RS07840 and A361_RS22820 and A361_RS26160

47. isotetradecanoyl-cardiolipin synthase (rxn10339_c0)
   2 Diisotetradecanoylphosphatidylglycerol <=> Glycerol + Isotetradecanoylcardiolipin (B. subtilis)  (cytosol)
   Genes: A361_RS05395 and A361_RS07840 and A361_RS22820 and A361_RS26160

48. anteisopentadecanoyl-cardiolipin synthase (rxn10341_c0)
   2 Dianteisopentadecanoylphosphatidylglycerol <=> Glycerol + Anteisopentadecanoylcardiolipin (B. subtilis)  (cytosol)
   Genes: A361_RS05395 and A361_RS07840 and A361_RS22820 and A361_RS26160

49. anteisoheptadecanoyl-glycerol-3-phosphate O-acyltransferase (rxn10206_c0), EC 2.3.1.15
   Glycerol-3-phosphate + fa12coa => CoA + 1-anteisoheptadecanoyl-sn-glycerol 3-phosphate  (cytosol)
   Genes: A361_RS12310 and A361_RS09495 and A361_RS02040 and A361_RS14435 and A361_RS04200

50. 12-methyl-tetra-decanoyl-ACP:[acyl-carrier-protein] transferase (rxn05451_c0), EC 2.3.1.0
   CoA + 2 H+ + 12-methyl-tetra-decanoyl-ACP <=> fa4coa + ACP  (cytosol)
   Genes: A361_RS09500

51. anteisopentadecanoyl-glycerol-3-phosphate O-acyltransferase (rxn10209_c0), EC 2.3.1.15
   Glycerol-3-phosphate + fa4coa => CoA + 1-anteisopentadecanoyl-sn-glycerol 3-phosphate  (cytosol)
   Genes: A361_RS12310 and A361_RS09495 and A361_RS02040 and A361_RS14435 and A361_RS04200

52. anteisopentadecanoyl-1-acylglycerol-3-phosphate O-acyltransferase (rxn10218_c0), EC 2.3.1.51
   fa4coa + 1-anteisopentadecanoyl-sn-glycerol 3-phosphate => CoA + H+ + 1,2-dianteisopentadecanoyl-sn-glycerol 3-phosphate  (cytosol)
   Genes: A361_RS18815 and A361_RS19550

53. anteisopentadecanoyl-phosphatidate cytidylyltransferase (rxn10224_c0), EC 2.7.7.41
   CTP + 1,2-dianteisopentadecanoyl-sn-glycerol 3-phosphate <=> PPi + H+ + CDP-1,2-dianteisopentadecanoylglycerol  (cytosol)
   Genes: A361_RS09880

54. anteisopentadecanoyl-CDPdiacylglycerol-serine O-phosphatidyltransferase (rxn10230_c0), EC 2.7.8.8
   L-Serine + CDP-1,2-dianteisopentadecanoylglycerol => CMP + 2 H+ + Dianteisopentadecanoylphosphatidylserine  (cytosol)
   Genes: A361_RS21305 and A361_RS17790

55. anteisopentadecanoyl-phosphatidylserine decarboxylase (rxn10236_c0), EC 4.1.1.65
   2 H+ + Dianteisopentadecanoylphosphatidylserine <=> CO2 + Dianteisopentadecanoylphosphatidylethanolamine  (cytosol)
   Genes: A361_RS21300

56. anteisopentadecanoyl-CDPdiacylglycerol:sn-glycerol-3-phosphate 3-phosphatidyltransferase (rxn10263_c0), EC 2.7.8.5
   Glycerol-3-phosphate + CDP-1,2-dianteisopentadecanoylglycerol <=> CMP + Dianteisopentadecanoylphosphatidylglycerophosphate  (cytosol)
   Genes: A361_RS10080

57. anteisopentadecanoyl-Diacylglycerol kinase (rxn10257_c0), EC 2.7.1.107
   ATP + 1,2-Dianteisopentadecanoyl-sn-glycerol <=> ADP + 1,2-dianteisopentadecanoyl-sn-glycerol 3-phosphate  (cytosol)
   Genes: A361_RS21095

58. 12-methyl-tridecanoyl-ACP:[acyl-carrier-protein] transferase (rxn05455_c0), EC 2.3.1.0
   CoA + 2 H+ + 12-methyl-tridecanoyl-ACP <=> fa1coa + ACP  (cytosol)
   Genes: A361_RS09500

59. isotetradecanoyl-1-acylglycerol-3-phosphate O-acyltransferase (rxn10216_c0), EC 2.3.1.51
   fa1coa + 1-isotetradecanoyl-sn-glycerol 3-phosphate => CoA + H+ + 1,2-diisotetradecanoyl-sn-glycerol 3-phosphate  (cytosol)
   Genes: A361_RS18815 and A361_RS19550

60. isotetradecanoyl-phosphatidate cytidylyltransferase (rxn10222_c0), EC 2.7.7.41
   CTP + 1,2-diisotetradecanoyl-sn-glycerol 3-phosphate <=> PPi + H+ + CDP-1,2-diisotetradecanoylglycerol  (cytosol)
   Genes: A361_RS09880

61. isotetradecanoyl-CDPdiacylglycerol-serine O-phosphatidyltransferase (rxn10228_c0), EC 2.7.8.8
   L-Serine + CDP-1,2-diisotetradecanoylglycerol => CMP + 2 H+ + Diisotetradecanoylphosphatidylserine  (cytosol)
   Genes: A361_RS21305 and A361_RS17790

62. isotetradecanoyl-phosphatidylserine decarboxylase (rxn10234_c0), EC 4.1.1.65
   2 H+ + Diisotetradecanoylphosphatidylserine <=> CO2 + Diisotetradecanoylphosphatidylethanolamine  (cytosol)
   Genes: A361_RS21300

63. isotetradecanoyl-CDPdiacylglycerol:sn-glycerol-3-phosphate 3-phosphatidyltransferase (rxn10261_c0), EC 2.7.8.5
   Glycerol-3-phosphate + CDP-1,2-diisotetradecanoylglycerol <=> CMP + Diisotetradecanoylphosphatidylglycerophosphate  (cytosol)
   Genes: A361_RS10080

64. isotetradecanoyl-Diacylglycerol kinase (rxn10255_c0), EC 2.7.1.107
   ATP + 1,2-Diisotetradecanoyl-sn-glycerol <=> ADP + 1,2-diisotetradecanoyl-sn-glycerol 3-phosphate  (cytosol)
   Genes: A361_RS21095

65. isotetradecanoyl-glycerol-3-phosphate O-acyltransferase (rxn10207_c0), EC 2.3.1.15
   Glycerol-3-phosphate + fa1coa => CoA + 1-isotetradecanoyl-sn-glycerol 3-phosphate  (cytosol)
   Genes: A361_RS12310 and A361_RS09495 and A361_RS02040 and A361_RS14435 and A361_RS04200

66. 15-methyl-hexa-decanoyl-ACP:[acyl-carrier-protein] transferase (rxn05454_c0), EC 2.3.1.0
   CoA + 2 H+ + 15-methyl-hexa-decanoyl-ACP <=> fa11coa + ACP  (cytosol)
   Genes: A361_RS09500

67. isoheptadecanoyl-glycerol-3-phosphate O-acyltransferase (rxn10205_c0), EC 2.3.1.15
   Glycerol-3-phosphate + fa11coa => CoA + 1-isoheptadecanoyl-sn-glycerol 3-phosphate  (cytosol)
   Genes: A361_RS12310 and A361_RS09495 and A361_RS02040 and A361_RS14435 and A361_RS04200

68. isoheptadecanoyl-1-acylglycerol-3-phosphate O-acyltransferase (rxn10214_c0), EC 2.3.1.51
   fa11coa + 1-isoheptadecanoyl-sn-glycerol 3-phosphate => CoA + H+ + 1,2-diisoheptadecanoyl-sn-glycerol 3-phosphate  (cytosol)
   Genes: A361_RS18815 and A361_RS19550

69. isoheptadecanoyl-Diacylglycerol kinase (rxn10253_c0), EC 2.7.1.107
   ATP + 1,2-Diisoheptadecanoyl-sn-glycerol <=> ADP + 1,2-diisoheptadecanoyl-sn-glycerol 3-phosphate  (cytosol)
   Genes: A361_RS21095

70. isoheptadecanoyl-phosphatidate cytidylyltransferase (rxn10220_c0), EC 2.7.7.41
   CTP + 1,2-diisoheptadecanoyl-sn-glycerol 3-phosphate <=> PPi + H+ + CDP-1,2-diisoheptadecanoylglycerol  (cytosol)
   Genes: A361_RS09880

71. isoheptadecanoyl-CDPdiacylglycerol-serine O-phosphatidyltransferase (rxn10226_c0), EC 2.7.8.8
   L-Serine + CDP-1,2-diisoheptadecanoylglycerol => CMP + 2 H+ + Diisoheptadecanoylphosphatidylserine  (cytosol)
   Genes: A361_RS21305 and A361_RS17790

72. isoheptadecanoyl-phosphatidylserine decarboxylase (rxn10232_c0), EC 4.1.1.65
   2 H+ + Diisoheptadecanoylphosphatidylserine <=> CO2 + Diisoheptadecanoylphosphatidylethanolamine  (cytosol)
   Genes: A361_RS21300

73. isoheptadecanoyl-CDPdiacylglycerol:sn-glycerol-3-phosphate 3-phosphatidyltransferase (rxn10259_c0), EC 2.7.8.5
   Glycerol-3-phosphate + CDP-1,2-diisoheptadecanoylglycerol <=> CMP + Diisoheptadecanoylphosphatidylglycerophosphate  (cytosol)
   Genes: A361_RS10080

74. isoheptadecanoyl-Phosphatidylglycerophosphate phosphohydrolase (rxn10265_c0), EC 3.1.3.27
   H2O + Diisoheptadecanoylphosphatidylglycerophosphate => Phosphate + H+ + Diisoheptadecanoylphosphatidylglycerol  (cytosol)

75. 3-methylbutanoyl-CoA:[acyl-carrier-protein] transferase (rxn05383_c0), EC 2.3.1.0
   Isovaleryl-CoA + ACP <=> CoA + H+ + isovaleryl-ACP  (cytosol)
   Genes: A361_RS09500

76. 3-methylbutanoyl-ACP:malonyl-[acyl-carrier-protein] C-acyltransferase (decarboxylating) (rxn05384_c0), EC 2.3.1.0
   Malonyl-acyl-carrierprotein- + isovaleryl-ACP => CO2 + ACP + 5-methyl-3-oxo-hexanoyl-ACP  (cytosol)
   Genes: A361_RS07485 and A361_RS07490 and A361_RS17065

77. 5-methyl-3-oxo-hexanoyl-ACP:NADP+ oxidoreductase (rxn05385_c0), EC 1.1.1.0
   NADPH + H+ + 5-methyl-3-oxo-hexanoyl-ACP <=> NADP + 5-methyl-3-hydroxy-hexanoyl-ACP  (cytosol)
   Genes: A361_RS23625 and A361_RS10995 and A361_RS16865 and A361_RS18525 and A361_RS16860 and A361_RS15695 and A361_RS13370 and A361_RS13870 and A361_RS14285 and A361_RS25075 and A361_RS09505 and A361_RS15720 and A361_RS07170 and A361_RS25260 and A361_RS24120

78. 5-methyl-3-hydroxy-hexanoyl-ACP hydro-lyase (rxn05386_c0), EC 4.2.1.0
   5-methyl-3-hydroxy-hexanoyl-ACP => H2O + 5-methyl-trans-hex-2-enoyl-ACP  (cytosol)

79. 5-methyl-trans-hex-2-enoyl-ACP:NADP+ oxidoreductase (A-specific) (rxn05387_c0), EC 1.3.1.0
   NADPH + H+ + 5-methyl-trans-hex-2-enoyl-ACP => NADP + 5-methyl-hexanoyl-ACP  (cytosol)
   Genes: A361_RS06105

80. 5-methyl-hexanoyl-ACP:malonyl-[acyl-carrier-protein] C-acyltransferase (decarboxylating) (rxn05388_c0), EC 2.3.1.0
   Malonyl-acyl-carrierprotein- + 5-methyl-hexanoyl-ACP => CO2 + ACP + 7-methyl-3-oxo-octanoyl-ACP  (cytosol)
   Genes: A361_RS07485 and A361_RS07490 and A361_RS17065

81. 7-methyl-3-oxo-octanoyl-ACP:NADP+ oxidoreductase (rxn05389_c0), EC 1.1.1.0
   NADPH + H+ + 7-methyl-3-oxo-octanoyl-ACP <=> NADP + 7-methyl-3-hydroxy-octanoyl-ACP  (cytosol)
   Genes: A361_RS10995 and A361_RS23625 and A361_RS18525 and A361_RS16865 and A361_RS16860 and A361_RS13370 and A361_RS13870 and A361_RS15695 and A361_RS25075 and A361_RS14285 and A361_RS09505 and A361_RS15720 and A361_RS07170 and A361_RS25260 and A361_RS24120

82. 7-methyl-3-hydroxy-octanoyl-ACP hydro-lyase (rxn05390_c0), EC 4.2.1.0
   7-methyl-3-hydroxy-octanoyl-ACP => H2O + 7-methyl-trans-oct-2-enoyl-ACP  (cytosol)

83. 7-methyl-trans-oct-2-enoyl-ACP:NAD+ oxidoreductase (A-specific) (rxn05440_c0), EC 1.3.1.0
   NADH + H+ + 7-methyl-trans-oct-2-enoyl-ACP => NAD + 7-methyl-octanoyl-ACP  (cytosol)
   Genes: A361_RS07650

84. 7-methyl-octanoyl-ACP:malonyl-[acyl-carrier-protein] C-acyltransferase (decarboxylating) (rxn05392_c0), EC 2.3.1.0
   Malonyl-acyl-carrierprotein- + 7-methyl-octanoyl-ACP => CO2 + ACP + 9-methyl-3-oxo-decanoyl-ACP  (cytosol)
   Genes: A361_RS07485 and A361_RS07490 and A361_RS17065

85. 9-methyl-3-oxo-decanoyl-ACP:NADP+ oxidoreductase (rxn05393_c0), EC 1.1.1.0
   NADPH + H+ + 9-methyl-3-oxo-decanoyl-ACP <=> NADP + 9-methyl-3-hydroxy-decanoyl-ACP  (cytosol)
   Genes: A361_RS10995 and A361_RS23625 and A361_RS18525 and A361_RS16865 and A361_RS16860 and A361_RS13370 and A361_RS13870 and A361_RS15695 and A361_RS25075 and A361_RS14285 and A361_RS09505 and A361_RS15720 and A361_RS07170 and A361_RS25260 and A361_RS24120

86. 9-methyl-3-hydroxy-decanoyl-ACP hydro-lyase (rxn05394_c0), EC 4.2.1.0
   9-methyl-3-hydroxy-decanoyl-ACP => H2O + 9-methyl-trans-dec-2-enoyl-ACP  (cytosol)

87. 9-methyl-trans-dec-2-enoyl-ACP:NAD+ oxidoreductase (A-specific) (rxn05441_c0), EC 1.3.1.0
   NADH + H+ + 9-methyl-trans-dec-2-enoyl-ACP => NAD + 9-methyl-decanoyl-ACP  (cytosol)
   Genes: A361_RS07650

88. 9-methyl-decanoyl-ACP:malonyl-[acyl-carrier-protein] C-acyltransferase (decarboxylating) (rxn05396_c0), EC 2.3.1.0
   Malonyl-acyl-carrierprotein- + 9-methyl-decanoyl-ACP => CO2 + ACP + 11-methyl-3-oxo-dodecanoyl-ACP  (cytosol)
   Genes: A361_RS07485 and A361_RS07490 and A361_RS17065

89. 11-methyl-3-oxo-dodecanoyl-ACP:NADP+ oxidoreductase (rxn05397_c0), EC 1.1.1.0
   NADPH + H+ + 11-methyl-3-oxo-dodecanoyl-ACP <=> NADP + 11-methyl-3-hydroxy-dodecanoyl-ACP  (cytosol)
   Genes: A361_RS23625 and A361_RS10995 and A361_RS16865 and A361_RS18525 and A361_RS16860 and A361_RS15695 and A361_RS13870 and A361_RS13370 and A361_RS14285 and A361_RS25075 and A361_RS09505 and A361_RS15720 and A361_RS07170 and A361_RS25260 and A361_RS24120

90. 11-methyl-3-hydroxy-dodecanoyl-ACP hydro-lyase (rxn05398_c0), EC 4.2.1.0
   11-methyl-3-hydroxy-dodecanoyl-ACP => H2O + 11-methyl-trans-dodec-2-enoyl-ACP  (cytosol)

91. 11-methyl-trans-dodec-2-enoyl-ACP:NAD+ oxidoreductase (A-specific) (rxn05442_c0), EC 1.3.1.0
   NADH + H+ + 11-methyl-trans-dodec-2-enoyl-ACP => NAD + 11-methyl-dodecanoyl-ACP  (cytosol)
   Genes: A361_RS07650

92. 11-methyl-dodecanoyl-ACP:malonyl-[acyl-carrier-protein] C-acyltransferase (decarboxylating) (rxn05400_c0), EC 2.3.1.0
   Malonyl-acyl-carrierprotein- + 11-methyl-dodecanoyl-ACP => CO2 + ACP + 13-methyl-3-oxo-tetra-decanoyl-ACP  (cytosol)
   Genes: A361_RS07485 and A361_RS07490 and A361_RS17065

93. 13-methyl-3-oxo-tetra-decanoyl-ACP:NADP+ oxidoreductase (rxn05401_c0), EC 1.1.1.0
   NADPH + H+ + 13-methyl-3-oxo-tetra-decanoyl-ACP <=> NADP + 13-methyl-3-hydroxy-tetra-decanoyl-ACP  (cytosol)
   Genes: A361_RS23625 and A361_RS10995 and A361_RS16865 and A361_RS18525 and A361_RS16860 and A361_RS15695 and A361_RS13370 and A361_RS13870 and A361_RS14285 and A361_RS25075 and A361_RS09505 and A361_RS15720 and A361_RS07170 and A361_RS25260 and A361_RS24120

94. 13-methyl-3-hydroxy-tetra-decanoyl-ACP hydro-lyase (rxn05402_c0), EC 4.2.1.0
   13-methyl-3-hydroxy-tetra-decanoyl-ACP => H2O + 13-methyl-trans-tetra-dec-2-enoyl-ACP  (cytosol)

95. 13-methyl-trans-tetra-dec-2-enoyl-ACP:NAD+ oxidoreductase (A-specific) (rxn05443_c0), EC 1.3.1.0
   NADH + H+ + 13-methyl-trans-tetra-dec-2-enoyl-ACP => NAD + 13-methyl-tetra-decanoyl-ACP  (cytosol)
   Genes: A361_RS07650

96. 13-methyl-tetra-decanoyl-ACP:malonyl-[acyl-carrier-protein] C-acyltransferase (decarboxylating) (rxn05404_c0), EC 2.3.1.0
   Malonyl-acyl-carrierprotein- + 13-methyl-tetra-decanoyl-ACP => CO2 + ACP + 15-methyl-3-oxo-hexa-decanoyl-ACP  (cytosol)
   Genes: A361_RS07485 and A361_RS07490 and A361_RS17065

97. 15-methyl-3-oxo-hexa-decanoyl-ACP:NADP+ oxidoreductase (rxn05405_c0), EC 1.1.1.0
   NADPH + H+ + 15-methyl-3-oxo-hexa-decanoyl-ACP <=> NADP + 15-methyl-3-hydroxy-hexa-decanoyl-ACP  (cytosol)
   Genes: A361_RS23625 and A361_RS10995 and A361_RS16865 and A361_RS18525 and A361_RS16860 and A361_RS15695 and A361_RS13370 and A361_RS13870 and A361_RS14285 and A361_RS25075 and A361_RS09505 and A361_RS15720 and A361_RS07170 and A361_RS25260 and A361_RS24120

98. 15-methyl-3-hydroxy-hexa-decanoyl-ACP hydro-lyase (rxn05406_c0), EC 4.2.1.0
   15-methyl-3-hydroxy-hexa-decanoyl-ACP => H2O + 15-methyl-trans-hexa-dec-2-enoyl-ACP  (cytosol)

99. 15-methyl-trans-hexa-dec-2-enoyl-ACP:NADP+ oxidoreductase (A-specific) (rxn05407_c0), EC 1.3.1.0
   NADPH + H+ + 15-methyl-trans-hexa-dec-2-enoyl-ACP => NADP + 15-methyl-hexa-decanoyl-ACP  (cytosol)
   Genes: A361_RS06105

100. 15-methyl-trans-hexa-dec-2-enoyl-ACP:NAD+ oxidoreductase (A-specific) (rxn05444_c0), EC 1.3.1.0
   NADH + H+ + 15-methyl-trans-hexa-dec-2-enoyl-ACP => NAD + 15-methyl-hexa-decanoyl-ACP  (cytosol)
   Genes: A361_RS07650

101. 13-methyl-trans-tetra-dec-2-enoyl-ACP:NADP+ oxidoreductase (A-specific) (rxn05403_c0), EC 1.3.1.0
   NADPH + H+ + 13-methyl-trans-tetra-dec-2-enoyl-ACP => NADP + 13-methyl-tetra-decanoyl-ACP  (cytosol)
   Genes: A361_RS06105

102. 11-methyl-trans-dodec-2-enoyl-ACP:NADP+ oxidoreductase (A-specific) (rxn05399_c0), EC 1.3.1.0
   NADPH + H+ + 11-methyl-trans-dodec-2-enoyl-ACP => NADP + 11-methyl-dodecanoyl-ACP  (cytosol)
   Genes: A361_RS06105

103. 9-methyl-trans-dec-2-enoyl-ACP:NADP+ oxidoreductase (A-specific) (rxn05395_c0), EC 1.3.1.0
   NADPH + H+ + 9-methyl-trans-dec-2-enoyl-ACP => NADP + 9-methyl-decanoyl-ACP  (cytosol)
   Genes: A361_RS06105

104. 7-methyl-trans-oct-2-enoyl-ACP:NADP+ oxidoreductase (A-specific) (rxn05391_c0), EC 1.3.1.0
   NADPH + H+ + 7-methyl-trans-oct-2-enoyl-ACP => NADP + 7-methyl-octanoyl-ACP  (cytosol)
   Genes: A361_RS06105

105. 5-methyl-trans-hex-2-enoyl-ACP:NAD+ oxidoreductase (A-specific) (rxn05439_c0), EC 1.3.1.0
   NADH + H+ + 5-methyl-trans-hex-2-enoyl-ACP => NAD + 5-methyl-hexanoyl-ACP  (cytosol)
   Genes: A361_RS07650

106. 4-methyl-3-oxo-pentanoyl-ACP:NADP+ oxidoreductase (rxn05410_c0), EC 1.1.1.0
   NADPH + H+ + 4-methyl-3-oxo-pentanoyl-ACP <=> NADP + 4-methyl-3-hydroxy-pentanoyl-ACP  (cytosol)
   Genes: A361_RS10995 and A361_RS23625 and A361_RS18525 and A361_RS16865 and A361_RS16860 and A361_RS13370 and A361_RS13870 and A361_RS15695 and A361_RS25075 and A361_RS14285 and A361_RS09505 and A361_RS15720 and A361_RS07170 and A361_RS25260 and A361_RS24120

107. 4-methyl-3-oxo-hexanoyl-ACP:NADP+ oxidoreductase (rxn05360_c0), EC 1.1.1.0
   NADPH + H+ + 4-methyl-3-oxo-hexanoyl-ACP <=> NADP + 4-methyl-3-hydroxy-hexanoyl-ACP  (cytosol)
   Genes: A361_RS10995 and A361_RS23625 and A361_RS18525 and A361_RS16865 and A361_RS16860 and A361_RS13370 and A361_RS13870 and A361_RS15695 and A361_RS25075 and A361_RS14285 and A361_RS09505 and A361_RS15720 and A361_RS07170 and A361_RS25260 and A361_RS24120

108. 4-methyl-3-hydroxy-hexanoyl-ACP hydro-lyase (rxn05361_c0), EC 4.2.1.0
   4-methyl-3-hydroxy-hexanoyl-ACP => H2O + 4-methyl-trans-hex-2-enoyl-ACP  (cytosol)

109. 4-methyl-trans-hex-2-enoyl-ACP:NADP+ oxidoreductase (A-specific) (rxn05362_c0), EC 1.3.1.0
   NADPH + H+ + 4-methyl-trans-hex-2-enoyl-ACP => NADP + 4-methyl-hexanoyl-ACP  (cytosol)
   Genes: A361_RS06105

110. 4-methyl-hexanoyl-ACP:malonyl-[acyl-carrier-protein] C-acyltransferase (decarboxylating) (rxn05363_c0), EC 2.3.1.0
   Malonyl-acyl-carrierprotein- + 4-methyl-hexanoyl-ACP => CO2 + ACP + 6-methyl-3-oxo-octanoyl-ACP  (cytosol)
   Genes: A361_RS07485 and A361_RS07490 and A361_RS17065

111. 6-methyl-3-oxo-octanoyl-ACP:NADP+ oxidoreductase (rxn05364_c0), EC 1.1.1.0
   NADPH + H+ + 6-methyl-3-oxo-octanoyl-ACP <=> NADP + 6-methyl-3-hydroxy-octanoyl-ACP  (cytosol)
   Genes: A361_RS23625 and A361_RS10995 and A361_RS16865 and A361_RS18525 and A361_RS16860 and A361_RS15695 and A361_RS13370 and A361_RS13870 and A361_RS14285 and A361_RS25075 and A361_RS09505 and A361_RS15720 and A361_RS07170 and A361_RS25260 and A361_RS24120

112. 6-methyl-3-hydroxy-octanoyl-ACP hydro-lyase (rxn05365_c0), EC 4.2.1.0
   6-methyl-3-hydroxy-octanoyl-ACP => H2O + 6-methyl-trans-oct-2-enoyl-ACP  (cytosol)

113. 6-methyl-trans-oct-2-enoyl-ACP:NAD+ oxidoreductase (A-specific) (rxn05434_c0), EC 1.3.1.0
   NADH + H+ + 6-methyl-trans-oct-2-enoyl-ACP => NAD + 6-methyl-octanoyl-ACP  (cytosol)
   Genes: A361_RS07650

114. 6-methyl-octanoyl-ACP:malonyl-[acyl-carrier-protein] C-acyltransferase (decarboxylating) (rxn05367_c0), EC 2.3.1.0
   Malonyl-acyl-carrierprotein- + 6-methyl-octanoyl-ACP => CO2 + ACP + 8-methyl-3-oxo-decanoyl-ACP  (cytosol)
   Genes: A361_RS07485 and A361_RS07490 and A361_RS17065

115. 8-methyl-3-oxo-decanoyl-ACP:NADP+ oxidoreductase (rxn05368_c0), EC 1.1.1.0
   NADPH + H+ + 8-methyl-3-oxo-decanoyl-ACP <=> NADP + 8-methyl-3-hydroxy-decanoyl-ACP  (cytosol)
   Genes: A361_RS10995 and A361_RS23625 and A361_RS18525 and A361_RS16865 and A361_RS16860 and A361_RS13370 and A361_RS13870 and A361_RS15695 and A361_RS25075 and A361_RS14285 and A361_RS09505 and A361_RS15720 and A361_RS07170 and A361_RS25260 and A361_RS24120

116. 8-methyl-3-hydroxy-decanoyl-ACP hydro-lyase (rxn05369_c0), EC 4.2.1.0
   8-methyl-3-hydroxy-decanoyl-ACP => H2O + 8-methyl-trans-dec-2-enoyl-ACP  (cytosol)

117. 8-methyl-trans-dec-2-enoyl-ACP:NAD+ oxidoreductase (A-specific) (rxn05435_c0), EC 1.3.1.0
   NADH + H+ + 8-methyl-trans-dec-2-enoyl-ACP => NAD + 8-methyl-decanoyl-ACP  (cytosol)
   Genes: A361_RS07650

118. 8-methyl-decanoyl-ACP:malonyl-[acyl-carrier-protein] C-acyltransferase (decarboxylating) (rxn05371_c0), EC 2.3.1.0
   Malonyl-acyl-carrierprotein- + 8-methyl-decanoyl-ACP => CO2 + ACP + 10-methyl-3-oxo-dodecanoyl-ACP  (cytosol)
   Genes: A361_RS07485 and A361_RS07490 and A361_RS17065

119. 10-methyl-3-oxo-dodecanoyl-ACP:NADP+ oxidoreductase (rxn05372_c0), EC 1.1.1.0
   NADPH + H+ + 10-methyl-3-oxo-dodecanoyl-ACP <=> NADP + 10-methyl-3-hydroxy-dodecanoyl-ACP  (cytosol)
   Genes: A361_RS23625 and A361_RS10995 and A361_RS16865 and A361_RS18525 and A361_RS16860 and A361_RS15695 and A361_RS13370 and A361_RS13870 and A361_RS14285 and A361_RS25075 and A361_RS09505 and A361_RS15720 and A361_RS07170 and A361_RS25260 and A361_RS24120

120. 10-methyl-3-hydroxy-dodecanoyl-ACP hydro-lyase (rxn05373_c0), EC 4.2.1.0
   10-methyl-3-hydroxy-dodecanoyl-ACP => H2O + 10-methyl-trans-dodec-2-enoyl-ACP  (cytosol)

121. 10-methyl-trans-dodec-2-enoyl-ACP:NADP+ oxidoreductase (A-specific) (rxn05374_c0), EC 1.3.1.0
   NADPH + H+ + 10-methyl-trans-dodec-2-enoyl-ACP => NADP + 10-methyl-dodecanoyl-ACP  (cytosol)
   Genes: A361_RS06105

122. 10-methyl-dodecanoyl-ACP:malonyl-[acyl-carrier-protein] C-acyltransferase (decarboxylating) (rxn05375_c0), EC 2.3.1.0
   Malonyl-acyl-carrierprotein- + 10-methyl-dodecanoyl-ACP => CO2 + ACP + 12-methyl-3-oxo-tetra-decanoyl-ACP  (cytosol)
   Genes: A361_RS07485 and A361_RS07490 and A361_RS17065

123. 12-methyl-3-oxo-tetra-decanoyl-ACP:NADP+ oxidoreductase (rxn05376_c0), EC 1.1.1.0
   NADPH + H+ + 12-methyl-3-oxo-tetra-decanoyl-ACP <=> NADP + 12-methyl-3-hydroxy-tetra-decanoyl-ACP  (cytosol)
   Genes: A361_RS23625 and A361_RS10995 and A361_RS16865 and A361_RS18525 and A361_RS16860 and A361_RS15695 and A361_RS13370 and A361_RS13870 and A361_RS14285 and A361_RS25075 and A361_RS09505 and A361_RS15720 and A361_RS07170 and A361_RS25260 and A361_RS24120

124. 12-methyl-3-hydroxy-tetra-decanoyl-ACP hydro-lyase (rxn05377_c0), EC 4.2.1.0
   12-methyl-3-hydroxy-tetra-decanoyl-ACP => H2O + 12-methyl-trans-tetra-dec-2-enoyl-ACP  (cytosol)

125. 12-methyl-trans-tetra-dec-2-enoyl-ACP:NAD+ oxidoreductase (A-specific) (rxn05437_c0), EC 1.3.1.0
   NADH + H+ + 12-methyl-trans-tetra-dec-2-enoyl-ACP => NAD + 12-methyl-tetra-decanoyl-ACP  (cytosol)
   Genes: A361_RS07650

126. 12-methyl-tetra-decanoyl-ACP:malonyl-[acyl-carrier-protein] C-acyltransferase (decarboxylating) (rxn05379_c0), EC 2.3.1.0
   Malonyl-acyl-carrierprotein- + 12-methyl-tetra-decanoyl-ACP => CO2 + ACP + 14-methyl-3-oxo-hexa-decanoyl-ACP  (cytosol)
   Genes: A361_RS07485 and A361_RS07490 and A361_RS17065

127. 14-methyl-3-oxo-hexa-decanoyl-ACP:NADP+ oxidoreductase (rxn05380_c0), EC 1.1.1.0
   NADPH + H+ + 14-methyl-3-oxo-hexa-decanoyl-ACP <=> NADP + 14-methyl-3-hydroxy-hexa-decanoyl-ACP  (cytosol)
   Genes: A361_RS23625 and A361_RS10995 and A361_RS16865 and A361_RS18525 and A361_RS16860 and A361_RS15695 and A361_RS13370 and A361_RS13870 and A361_RS14285 and A361_RS25075 and A361_RS09505 and A361_RS15720 and A361_RS07170 and A361_RS25260 and A361_RS24120